Flavobacterium_sp__S21_bc17__testmultiplegenomes_RAST_fbamodel_SEED_model (TheMEMOLab/SalmonMicrobialGenomeAtlas_SMGA): molybdenum cofactor biosynthesis
Organism: Flavobacterium sp.
6 reactions and 5 genes.
The model file names no subsystems; reactions are grouped by the subsystem or pathway that their identifiers have in BiGG, VMH, KEGG or MetaCyc, so a group may be only a fragment of its pathway.

reaction | equation | compartment | EC | gene rule | PMID
adenylyltransferase and sulfurtransferase MOCS3 | PPi + Carboxyadenylated-MPT-synthases -> ATP + MPT Synthases | cytosol_0 | 2.7.7.80 | Flavobacterium_sp._S21_bc17__testmultiplegenomes.RAST.CDS.1234 | -
thiocarboxylated molybdopterin synthase cyclic pyranopterin monophosphate sulfurtransferase | Molybdopterin + 2 MPT Synthases -> H2O + 8-amino-2,12,12-trihydroxy-4,4a,5a,6,9,10,11,11a,12,12a-decahydro-[1,3,2]dioxaphosphinino[4',5':5,6]pyrano[3,2-g]pteridine 2-oxide + 2 Thiocarboxylated-MPT-synthases | cytosol_0 | 2.8.1.12 | Flavobacterium_sp._S21_bc17__testmultiplegenomes.RAST.CDS.1236 | -
rxn45996_c0 | H2O + (8S)-3',8-cyclo-7,8-dihydroguanosine 5'-triphosphate <-> PPi + 8-amino-2,12,12-trihydroxy-4,4a,5a,6,9,10,11,11a,12,12a-decahydro-[1,3,2]dioxaphosphinino[4',5':5,6]pyrano[3,2-g]pteridine 2-oxide | cytosol_0 | 4.6.1.17 | Flavobacterium_sp._S21_bc17__testmultiplegenomes.RAST.CDS.1237 | -
rxn45425_c0 | S-Adenosyl-L-methionine + GTP + A(H2) <-> L-Methionine + H+ + 5'-Deoxyadenosine + an oxidized electron carrier + (8S)-3',8-cyclo-7,8-dihydroguanosine 5'-triphosphate | cytosol_0 | 4.1.99.22 | Flavobacterium_sp._S21_bc17__testmultiplegenomes.RAST.CDS.1238 | -
ATP:molybdopterin adenylyltransferase | ATP + Molybdopterin <-> PPi + 5'-O-{[({[(5aR,8R,9aR)-2-amino-4-oxo-6-sulfanyl-7-sulfido-3,5,5a,8,9a,10-hexahydro-4H-pyrano[3,2-g]pteridin-8-yl]methoxy}phosphinato)oxy]phosphinato}adenosine | cytosol_0 | 2.7.7.75 | Flavobacterium_sp._S21_bc17__testmultiplegenomes.RAST.CDS.1237 | -
adenylyl molybdopterin molybdate molybdate transferase AMP forming | H+ + Molybdate + 5'-O-{[({[(5aR,8R,9aR)-2-amino-4-oxo-6-sulfanyl-7-sulfido-3,5,5a,8,9a,10-hexahydro-4H-pyrano[3,2-g]pteridin-8-yl]methoxy}phosphinato)oxy]phosphinato}adenosine -> H2O + AMP + Mo-molybdopterin | cytosol_0 | 2.10.1.1 | Flavobacterium_sp._S21_bc17__testmultiplegenomes.RAST.CDS.1229 | -

Genes: Flavobacterium_sp._S21_bc17__testmultiplegenomes.RAST.CDS.1234, Flavobacterium_sp._S21_bc17__testmultiplegenomes.RAST.CDS.1238, Flavobacterium_sp._S21_bc17__testmultiplegenomes.RAST.CDS.1237, Flavobacterium_sp._S21_bc17__testmultiplegenomes.RAST.CDS.1229, Flavobacterium_sp._S21_bc17__testmultiplegenomes.RAST.CDS.1236